One subsystem of JX_bin_10_pep (JianfengLiu1/Biohydrogen_GEMs_iMeta), a genome-scale metabolic model of an organism or community that the file does not name: 6 reactions and 3 genes.
The model file names no subsystems; reactions are grouped by the subsystem or pathway that their identifiers have in BiGG, VMH, KEGG or MetaCyc, so a group may be only a fragment of its pathway.

- 3 AMP + H2O ⇌ Adenosine + Phosphate in the cytosol. 3  nucleotidase  3  AMP (EC 3.1.3.6), encoded by JX_bin_10_GM001309.
- 3 UMP + H2O ⇌ Phosphate + Uridine in the cytosol. 3  nucleotidase  3  UMP (EC 3.1.3.6), encoded by JX_bin_10_GM001309.
- 3 CMP + H2O ⇌ Cytidine + Phosphate in the cytosol. 3  nucleotidase  3  cMP (EC 3.1.3.6), encoded by JX_bin_10_GM001309.
- Guanosine 3 phosphate + H2O ⇌ Guanosine + Phosphate in the cytosol. 3  nucleotidase  guanosine 3  phosphate (EC 3.1.3.6), encoded by JX_bin_10_GM001309.
- ATP + N2-Formyl-N1-(5-phospho-D-ribosyl)glycinamide + L-Glutamine + H2O → ADP + 2-(Formamido)-N1-(5-phospho-D-ribosyl)acetamidine + L-Glutamate + 2 H+ + Phosphate in the cytosol. Phosphoribosylformylglycinamidine synthase (EC 6.3.5.3), encoded by JX_bin_10_GM001188.
- ATP + 2-(Formamido)-N1-(5-phospho-D-ribosyl)acetamidine → ADP + 5-amino-1-(5-phospho-D-ribosyl)imidazole + H+ + Phosphate in the cytosol. Phosphoribosylaminoimidazole synthetase (EC 6.3.3.1), encoded by JX_bin_10_GM001186.

Genes: JX_bin_10_GM001309, JX_bin_10_GM001186, JX_bin_10_GM001188

Subsystem: Nucleotides and nucleic acids